Carbon fixation in photosynthetic organisms - Streptococcus thermophilus LMG 18311
KEGG pathway stl00710
Organism: Streptococcus thermophilus LMG 18311 (Prokaryotes > Bacteria > Bacilli > Streptococcus)
Projected from a reference pathway through KEGG orthologs, so not all of it need apply to this organism.
Class: Metabolism > Energy metabolism

Reductive pentose phosphate cycle (Calvin cycle) (module M00165, partly present)
1. CO2 + D-Ribulose 1,5-bisphosphate => 3-Phospho-D-glycerate. Reaction R00024. No gene is listed for this step.
2. 3-Phospho-D-glycerate => 3-Phospho-D-glyceroyl phosphate. ATP + 3-Phospho-D-glycerate <=> ADP + 3-Phospho-D-glyceroyl phosphate (R01512, EC 2.7.2.3). Catalysed by phosphoglycerate kinase: pgk (stu1782).
3. 3-Phospho-D-glyceroyl phosphate => D-Glyceraldehyde 3-phosphate. D-Glyceraldehyde 3-phosphate + Orthophosphate + NAD+ <=> 3-Phospho-D-glyceroyl phosphate + NADH + H+ (R01061, EC 1.2.1.12). Catalysed by glyceraldehyde 3-phosphate dehydrogenase (phosphorylating): gapA1 (stu1788).
4. D-Glyceraldehyde 3-phosphate <=> Glycerone phosphate (R01015, EC 5.3.1.1). Catalysed by triosephosphate isomerase (TIM): tpi (stu0488).
5. D-Glyceraldehyde 3-phosphate + Glycerone phosphate => D-Fructose 1,6-bisphosphate. D-Fructose 1,6-bisphosphate <=> Glycerone phosphate + D-Glyceraldehyde 3-phosphate (R01068, EC 4.1.2.13). Catalysed by fructose-bisphosphate aldolase, class II: fba (stu1899).
6. D-Fructose 1,6-bisphosphate => D-Fructose 6-phosphate. Reaction R00762. No gene is listed for this step.
7. D-Fructose 6-phosphate + D-Glyceraldehyde 3-phosphate <=> D-Erythrose 4-phosphate + D-Xylulose 5-phosphate (R01067, EC 2.2.1.1). Catalysed by transketolase: tkt (stu0312).
8. D-Erythrose 4-phosphate + Glycerone phosphate => Sedoheptulose 1,7-bisphosphate. Sedoheptulose 1,7-bisphosphate <=> Glycerone phosphate + D-Erythrose 4-phosphate (R01829, EC 4.1.2.13). Catalysed by fructose-bisphosphate aldolase, class II: fba.
9. From the product of step 7: D-Erythrose 4-phosphate + D-Fructose 6-phosphate => Sedoheptulose 7-phosphate + D-Glyceraldehyde 3-phosphate. Reaction R08575. No gene is listed for this step.
10. From the product of step 8: Sedoheptulose 1,7-bisphosphate => Sedoheptulose 7-phosphate. Reaction R01845. No gene is listed for this step.
11. Sedoheptulose 7-phosphate + D-Glyceraldehyde 3-phosphate <=> D-Ribose 5-phosphate + D-Xylulose 5-phosphate (R01641, EC 2.2.1.1). Catalysed by transketolase: tkt.
12. D-Ribose 5-phosphate <=> D-Ribulose 5-phosphate (R01056, EC 5.3.1.6). Catalysed by ribose 5-phosphate isomerase A: rpiA (stu1121).
13. From the product of step 11: D-Xylulose 5-phosphate => D-Ribulose 5-phosphate. D-Ribulose 5-phosphate <=> D-Xylulose 5-phosphate (R01529, EC 5.1.3.1). Catalysed by ribulose-phosphate 3-epimerase: rpe (stu1797).
14. D-Ribulose 5-phosphate => D-Ribulose 1,5-bisphosphate. Reaction R01523. No gene is listed for this step.

Further reactions
* Phosphoenolpyruvate => Oxaloacetate. Orthophosphate + Oxaloacetate <=> H2O + Phosphoenolpyruvate + CO2 (R00345, EC 4.1.1.31). Catalysed by phosphoenolpyruvate carboxylase: ppc (stu0718).

Compounds on the reference map, across all species
H2O; CO2; Pyruvate; Oxaloacetate; L-Alanine; L-Aspartate; Phosphoenolpyruvate; D-Fructose 6-phosphate; Glycerone phosphate; D-Ribose 5-phosphate; D-Glyceraldehyde 3-phosphate; (S)-Malate; 3-Phospho-D-glycerate; D-Ribulose 5-phosphate; D-Xylulose 5-phosphate; 3-Phospho-D-glyceroyl phosphate; D-Erythrose 4-phosphate; D-Fructose 1,6-bisphosphate; Sedoheptulose 1,7-bisphosphate; D-Ribulose 1,5-bisphosphate; Sedoheptulose 7-phosphate

Related pathways
* Glycolysis / Gluconeogenesis; Phenylalanine, tyrosine and tryptophan biosynthesis; Glyoxylate and dicarboxylate metabolism; Other carbon fixation pathways
